L-lysine fermentation to acetate and butanoate in an organism or community that the file does not name
Subsystem of Leptolyngbya_sp.O-77 (paromita98/RECONSTRUCTION-OF-GENOME-SCALE-METABOLIC-MODEL), a genome-scale metabolic model of an organism or community that the file does not name. It holds 3 reactions and 3 genes.

reaction | equation | compartment | EC | gene rule | PMID
acetyl-CoA:phosphate acetyltransferase | Phosphate + Acetyl-CoA <-> CoA + Acetylphosphate | cytosol | 2.3.1.8 | NZ_AP017367_1_3553187_3551196 | -
ATP:acetate phosphotransferase | ATP + Acetate <-> ADP + Acetylphosphate | cytosol | 2.7.2.1 | NZ_AP017367_1_369981_371189 | -
L-Lysine 2,3-aminomutase | L-Lysine <-> L-beta-Lysine | cytosol | 5.4.3.2 | NZ_AP017367_1_1378206_1377097 | -